Glycolysis/gluconeogenesis in Ruminococcaceae nov ERR1022452
Subsystem of AGORA2 Ruminococcaceae nov ERR1022452, a genome-scale metabolic model of Ruminococcaceae nov ERR1022452, version 2.01. It holds 22 reactions and 20 genes.

- Acetate + ATP + CoA => Acetyl-CoA + AMP + Diphosphate in the cytosol. Acetyl Coenzyme A Synthetase (EC 6.2.1.1), no gene assigned.
- D-Glycerate 2-phosphate <=> H2O + Phosphoenolpyruvate in the cytosol. Enolase (EC 4.2.1.11), encoded by ERR1022452.contigs.RAST.CDS.3029 or ERR1022452.contigs.RAST.CDS.421.
- ADP + H+ + Phosphoenolpyruvate => ATP + Pyruvate in the cytosol. Pyruvate Kinase (EC 2.7.1.40), encoded by ERR1022452.contigs.RAST.CDS.356.
- L-lactate + NAD+ <=> H+ + NADH + Pyruvate in the cytosol. L-Lactate Dehydrogenase (EC 1.1.1.27), encoded by ERR1022452.contigs.RAST.CDS.1095.
- ATP + phosphate + Pyruvate => AMP + H+ + Phosphoenolpyruvate + Diphosphate in the cytosol. Pyruvate,phosphate dikinase. (EC 2.7.9.1), encoded by ERR1022452.contigs.RAST.CDS.759.
- ATP + D-Fructose 1-phosphate => ADP + D-Fructose 1,6-bisphosphate + H+ in the cytosol. fructose-1-phosphate kinase (EC 2.7.1.56), encoded by unknown gene and ERR1022452.contigs.RAST.CDS.2604.
- D-Fructose 1,6-bisphosphate <=> Dihydroxyacetone phosphate + Glyceraldehyde 3-phosphate in the cytosol. Fructose-Bisphosphate Aldolase (EC 4.1.2.13), encoded by ERR1022452.contigs.RAST.CDS.248.
- Dihydroxyacetone phosphate <=> Glyceraldehyde 3-phosphate in the cytosol. Triose-Phosphate Isomerase (EC 5.3.1.1), encoded by ERR1022452.contigs.RAST.CDS.2559.
- Glyceraldehyde 3-phosphate + NAD+ + phosphate <=> 3-Phospho-D-glyceroyl phosphate + H+ + NADH in the cytosol. Glyceraldehyde-3-Phosphate Dehydrogenase (EC 1.2.1.12, 1.2.1.59), encoded by ERR1022452.contigs.RAST.CDS.1627.
- 3-Phospho-D-glyceroyl phosphate + H2O => 3-Phospho-D-glycerate + H+ + phosphate in the cytosol. Acylphosphatase (EC 3.6.1.7), encoded by ERR1022452.contigs.RAST.CDS.1833.
- 3-Phospho-D-glycerate + ATP <=> 3-Phospho-D-glyceroyl phosphate + ADP in the cytosol. Phosphoglycerate Kinase (EC 2.7.2.3), encoded by ERR1022452.contigs.RAST.CDS.2557.
- D-Glycerate 2-phosphate <=> 3-Phospho-D-glycerate in the cytosol. Phosphoglycerate Mutase (EC 5.4.2.1, 5.4.2.11, 5.4.2.12), encoded by ERR1022452.contigs.RAST.CDS.2560.
- ATP + D-Glucose 1-phosphate + H+ => ADP alpha-D-glucoside(2-) + Diphosphate in the cytosol. glucose-1-phosphate adenylyltransferase (EC 2.7.7.27), encoded by ERR1022452.contigs.RAST.CDS.817 and ERR1022452.contigs.RAST.CDS.818.
- ATP + D-glucose => ADP + D-Glucose 6-phosphate + H+ in the cytosol. Hexokinase (D-Glucose:ATP) (EC 2.7.1.1, 2.7.1.2), encoded by ERR1022452.contigs.RAST.CDS.1374.
- D-Glucose 6-phosphate <=> beta-D-glucose 6-phosphate in the cytosol. alpha-D-Glucose 6-phosphate ketol-isomerase (EC 5.3.1.9), encoded by ERR1022452.contigs.RAST.CDS.265.
- beta-D-glucose 6-phosphate <=> D-Fructose 6-phosphate in the cytosol. beta-D-Glucose 6-phosphate ketol-isomerase (EC 5.3.1.9), encoded by ERR1022452.contigs.RAST.CDS.265.
- ATP + D-Fructose 6-phosphate => ADP + D-Fructose 1,6-bisphosphate + H+ in the cytosol. Phosphofructokinase (EC 2.7.1.11), encoded by ERR1022452.contigs.RAST.CDS.2674 or ERR1022452.contigs.RAST.CDS.2223 or ERR1022452.contigs.RAST.CDS.1970.
- D-Glucose 6-phosphate <=> D-Fructose 6-phosphate in the cytosol. Glucose-6-Phosphate Isomerase (EC 5.3.1.9), encoded by ERR1022452.contigs.RAST.CDS.265.
- D-Glucose 1-phosphate <=> D-Glucose 6-phosphate in the cytosol. Phosphoglucomutase (EC 5.4.2.2, 5.4.2.5, 5.4.2.8), no gene assigned.
- ATP + beta D-glucose => ADP + beta-D-glucose 6-phosphate + H+ in the cytosol. ATPD-glucose 6-phosphotransferase (EC 2.7.1.1), encoded by ERR1022452.contigs.RAST.CDS.1374.
- GTP + Oxaloacetate => CO2 + GDP + Phosphoenolpyruvate in the cytosol. Phosphoenolpyruvate Carboxykinase (GTP) (EC 4.1.1.32), encoded by ERR1022452.contigs.RAST.CDS.1066.
- ATP + D-Tagatose 6-phosphate => ADP + H+ + D-Tagatose 1,6-biphosphate in the cytosol. Phosphofructokinase (EC 2.7.1.11), encoded by (ERR1022452.contigs.RAST.CDS.2604 and unknown gene) or (ERR1022452.contigs.RAST.CDS.1970 or ERR1022452.contigs.RAST.CDS.2223 or ERR1022452.contigs.RAST.CDS.2674).

Genes: ERR1022452.contigs.RAST.CDS.1833, ERR1022452.contigs.RAST.CDS.3029, ERR1022452.contigs.RAST.CDS.421, ERR1022452.contigs.RAST.CDS.248, ERR1022452.contigs.RAST.CDS.2604, ERR1022452.contigs.RAST.CDS.265, ERR1022452.contigs.RAST.CDS.1627, ERR1022452.contigs.RAST.CDS.817, ERR1022452.contigs.RAST.CDS.818, ERR1022452.contigs.RAST.CDS.1374, ERR1022452.contigs.RAST.CDS.1095, ERR1022452.contigs.RAST.CDS.1066, ERR1022452.contigs.RAST.CDS.2674, ERR1022452.contigs.RAST.CDS.2223, ERR1022452.contigs.RAST.CDS.1970, ERR1022452.contigs.RAST.CDS.2557, ERR1022452.contigs.RAST.CDS.2560, ERR1022452.contigs.RAST.CDS.759, ERR1022452.contigs.RAST.CDS.356, ERR1022452.contigs.RAST.CDS.2559